240612_draft_model (AzizBenA/iABA974_SoF1_GEM): Pentose phosphate pathway
Organism: an organism or community that the file does not name
13 reactions and 12 genes.
The model file names no subsystems; reactions are grouped by the subsystem or pathway that their identifiers have in BiGG, VMH, KEGG or MetaCyc, so a group may be only a fragment of its pathway.

- Sedoheptulose 1,7-bisphosphate <-> Dihydroxyacetone phosphate + D-Erythrose 4-phosphate in the cytosol. Sedoheptulose 1,7-bisphosphate D-glyceraldehyde-3-phosphate-lyase (EC 4.1.2.13), encoded by AAFOLC_04140.
- Glyceraldehyde 3-phosphate + Sedoheptulose 7-phosphate <-> D-Erythrose 4-phosphate + D-Fructose 6-phosphate in the cytosol. Transaldolase (EC 2.2.1.2), encoded by AAFOLC_07840.
- D-Erythrose 4-phosphate + D-Xylulose 5-phosphate <-> D-Fructose 6-phosphate + Glyceraldehyde 3-phosphate in the cytosol. Transketolase (EC 2.2.1.1), encoded by AAFOLC_04145 or AAFOLC_09460.
- Alpha-D-Ribose 5-phosphate + D-Xylulose 5-phosphate <-> Glyceraldehyde 3-phosphate + Sedoheptulose 7-phosphate in the cytosol. Transketolase (EC 2.2.1.1), encoded by AAFOLC_04145 or AAFOLC_09460.
- D-Glucose 6-phosphate + NADP+ <-> 6-phospho-D-glucono-1,5-lactone + H+ + NADPH in the cytosol. Glucose 6-phosphate dehydrogenase (EC 1.1.1.363, 1.1.1.49), encoded by AAFOLC_09180.
- 6-phospho-D-glucono-1,5-lactone + H2O -> 6-Phospho-D-gluconate + H+ in the cytosol. 6-phosphogluconolactonase (EC 3.1.1.31), encoded by AAFOLC_09175.
- 6-Phospho-D-gluconate -> 2-Dehydro-3-deoxy-D-gluconate 6-phosphate + H2O in the cytosol. 6-phosphogluconate dehydratase (EC 4.2.1.12), encoded by AAFOLC_05155.
- 2-Dehydro-3-deoxy-D-gluconate 6-phosphate -> Glyceraldehyde 3-phosphate + Pyruvate in the cytosol. 2-dehydro-3-deoxy-phosphogluconate aldolase (EC 4.1.2.14, 4.1.2.55), encoded by AAFOLC_11015.
- 6-Phospho-D-gluconate + NADP+ -> CO2 + NADPH + D-Ribulose 5-phosphate in the cytosol. Phosphogluconate dehydrogenase (EC 1.1.1.351, 1.1.1.44), encoded by AAFOLC_22470.
- D-Ribulose 5-phosphate <-> D-Xylulose 5-phosphate in the cytosol. Ribulose 5-phosphate 3-epimerase (EC 5.1.3.1), encoded by AAFOLC_04135.
- Alpha-D-Ribose 5-phosphate <-> D-Ribulose 5-phosphate in the cytosol. Ribose-5-phosphate isomerase (EC 5.3.1.6), encoded by AAFOLC_09810.
- D-Glucose 6-phosphate <-> Beta D glucose 6 phosphate in the cytosol. Glucose 6 phosphate isomerase (EC 5.1.3.15, 5.3.1.9), encoded by AAFOLC_09170.
- Beta D glucose 6 phosphate + NADP+ -> 6-phospho-D-glucono-1,5-lactone + H+ + NADPH in the cytosol. Beta-D-Glucose-6-phosphate NADP+ 1-oxoreductase (EC 1.1.1.363, 1.1.1.49), encoded by AAFOLC_09180.

Genes: AAFOLC_11015, AAFOLC_05155, AAFOLC_04140, AAFOLC_09180, AAFOLC_09170, AAFOLC_22470, AAFOLC_09175, AAFOLC_04135, AAFOLC_09810, AAFOLC_07840, AAFOLC_04145, AAFOLC_09460